Cardiolipin Biosynthesis CL(18:0/18:2(9Z,12Z)/22:5(4Z,7Z,10Z,13Z,16Z)/22:5(7Z,10Z,13Z,16Z,19Z)) (SMP0093706, PW094727)

Organism: Rattus norvegicus
Category: Metabolic

Description
Cardiolipin (CL) is an important component of the inner mitochondrial membrane where it constitutes about 20% of the total lipid composition. It is essential for the optimal function of numerous enzymes that are involved in mitochondrial energy metabolism (Wikipedia). Cardiolipin biosynthesis occurs mainly in the mitochondria, but there also exists an alternative synthesis route for CDP-diacylglycerol that takes place in the endoplasmic reticulum. This second route may supplement this pathway. All membrane-localized enzymes are coloured dark green in the image. First, dihydroxyacetone phosphate (or glycerone phosphate) from glycolysis is used by the cytosolic enzyme glycerol-3-phosphate dehydrogenase [NAD(+)] to synthesize sn-glycerol 3-phosphate. Second, the mitochondrial outer membrane enzyme glycerol-3-phosphate acyltransferase esterifies an acyl-group to the sn-1 position of sn-glycerol 3-phosphate to form 1-acyl-sn-glycerol 3-phosphate (lysophosphatidic acid or LPA). Third, the enzyme 1-acyl-sn-glycerol-3-phosphate acyltransferase converts LPA into phosphatidic acid (PA or 1,2-diacyl-sn-glycerol 3-phosphate) by esterifying an acyl-group to the sn-2 position of the glycerol backbone. PA is then transferred to the inner mitochondrial membrane to continue cardiolipin synthesis. Fourth, magnesium-dependent phosphatidate cytidylyltransferase catalyzes the conversion of PA into CDP-diacylglycerol. Fifth, CDP-diacylglycerol--glycerol-3-phosphate 3-phosphatidyltransferase synthesizes phosphatidylglycerophosphate (PGP). Sixth, phosphatidylglycerophosphatase and protein-tyrosine phosphatase dephosphorylates PGP to form phosphatidylglycerol (PG). Last, cardiolipin synthase catalyzes the synthesis of cardiolipin by transferring a phosphatidyl group from a second CDP-diacylglycerol to PG. It requires a divalent metal cation cofactor.

Reactions
1. NADH + Dihydroxyacetone phosphate + Hydrogen Ion => NAD + Glycerol 3-phosphate; catalyst: Glycerol-3-phosphate dehydrogenase [NAD(+)], cytoplasmic (Gpd1l)
2. Stearoyl-CoA + Glycerol 3-phosphate => Coenzyme A + LPA(18:0/0:0); catalyst: Glycerol-3-phosphate acyltransferase 2, mitochondrial (Gpat2)
3. Linoleoyl-CoA + LPA(18:0/0:0) => Coenzyme A + PA(18:0/18:2(9Z,12Z)); catalyst: 1-acylglycerol-3-phosphate O-acyltransferase 1
4. Transport: PA(18:0/18:2(9Z,12Z)) [Mitochondrial Outer Membrane] => PA(18:0/18:2(9Z,12Z)) [Mitochondrial Inner Membrane]
5. Cytidine triphosphate + PA(18:0/18:2(9Z,12Z)) => CDP-DG(18:0/18:2(9Z,12Z)) + Pyrophosphate; catalyst: Phosphatidate cytidylyltransferase (Cds2); EC 2.7.7.41
6. CDP-DG(18:0/18:2(9Z,12Z)) + Glycerol 3-phosphate => Cytidine monophosphate + PGP(18:0/18:2(9Z,12Z)); catalyst: CDP-diacylglycerol--glycerol-3-phosphate 3-phosphatidyltransferase (Pgs1); EC 2.7.8.5
7. Water + PGP(18:0/18:2(9Z,12Z)) => PG(18:0/18:2(9Z,12Z)) + Phosphate; catalyst: Phosphatidylglycerophosphatase and protein-tyrosine phosphatase 1 (Ptpmt1)
8. PG(18:0/18:2(9Z,12Z)) + CDP-DG(22:5(4Z,7Z,10Z,13Z,16Z)/22:5(7Z,10Z,13Z,16Z,19Z)) => Cytidine monophosphate + CL(18:0/18:2(9Z,12Z)/22:5(4Z,7Z,10Z,13Z,16Z)/22:5(7Z,10Z,13Z,16Z,19Z)); catalyst: Cardiolipin synthase (CMP-forming) (Crls1)

Linked pathways
Glycolysis via Dihydroxyacetone phosphate

Proteins
Phosphatidate cytidylyltransferase (Cds2, G3V8W2); Phosphatidylglycerophosphatase and protein-tyrosine phosphatase 1 (Ptpmt1, G3V7B6); CDP-diacylglycerol--glycerol-3-phosphate 3-phosphatidyltransferase (Pgs1, D4A5W8); Cardiolipin synthase (CMP-forming) (Crls1, Q5U2V5); Glycerol-3-phosphate dehydrogenase [NAD(+)] (Gpd1l, D3ZAP9); Glycerol-3-phosphate acyltransferase 2, mitochondrial (Gpat2, D3ZI76); 1-acylglycerol-3-phosphate O-acyltransferase 1

Metabolites
CDP-DG(18:0/18:2(9Z,12Z)); CDP-DG(22:5(4Z,7Z,10Z,13Z,16Z)/22:5(7Z,10Z,13Z,16Z,19Z)); CL(18:0/18:2(9Z,12Z)/22:5(4Z,7Z,10Z,13Z,16Z)/22:5(7Z,10Z,13Z,16Z,19Z)); Coenzyme A; Cytidine monophosphate; Cytidine triphosphate; Dihydroxyacetone phosphate; Glycerol 3-phosphate; Hydrogen Ion; LPA(18:0/0:0); Linoleoyl-CoA; NAD; NADH; PA(18:0/18:2(9Z,12Z)); PG(18:0/18:2(9Z,12Z)); PGP(18:0/18:2(9Z,12Z)); Phosphate; Pyrophosphate; Stearoyl-CoA; Water